One subsystem of v4.1.2 (Halion1/dFBA-Y.lipo), a genome-scale metabolic model of Yarrowia lipolytica: 13 reactions and 10 genes.

1. galactokinase, EC 2.7.1.6
   ATP + D-galactose → ADP + alpha-D-galactose 1-phosphate + H+  (cytoplasm)
   Genes: YALI0C13090g
   Note: Reaction included due to orthology and bidirectional BLAST with S. cerevisiae gene, added by getModelFromHomology

2. galactose-1-phosphate uridylyltransferase, EC 2.7.7.12
   alpha-D-galactose 1-phosphate + H+ + UTP → diphosphate + UDP-D-galactose  (cytoplasm)
   Genes: YALI0F23947g
   Note: Reaction included due to orthology and bidirectional BLAST with S. cerevisiae gene, added by getModelFromHomology

3. UDPglucose 4-epimerase, EC 5.1.3.2, 5.1.3.3
   UDP-D-glucose ⇌ UDP-D-galactose  (cytoplasm)
   Genes: YALI0E26829g
   Note: Reaction included due to orthology and bidirectional BLAST with S. cerevisiae gene, added by getModelFromHomology

4. UDPglucose--hexose-1-phosphate uridylyltransferase, EC 2.7.7.12
   alpha-D-galactose 1-phosphate + UDP-D-glucose ⇌ D-glucose 1-phosphate + UDP-D-galactose  (cytoplasm)
   Genes: YALI0F23947g
   Note: Reaction included due to orthology and bidirectional BLAST with S. cerevisiae gene, added by getModelFromHomology

5. phosphoglucomutase, EC 5.4.2.2
   D-glucose 6-phosphate ⇌ D-glucose 1-phosphate  (cytoplasm)
   Genes: YALI0E02090g
   Evidence: PMID 18042468, 8119301
   Note: Reaction included due to orthology and bidirectional BLAST with S. cerevisiae gene, added by getModelFromHomology

6. UTP-glucose-1-phosphate uridylyltransferase, EC 2.7.7.9
   D-glucose 1-phosphate + H+ + UTP ⇌ diphosphate + UDP-D-glucose  (cytoplasm)
   Genes: YALI0A02310g
   Evidence: PMID 7588797
   Note: Reaction included due to orthology and bidirectional BLAST with S. cerevisiae gene, added by getModelFromHomology

7. hexokinase (D-fructose:ATP), EC 2.7.1.1
   ATP + D-fructose → ADP + D-fructose 6-phosphate + H+  (cytoplasm)
   Genes: YALI0B22308g
   Note: Reaction included due to bidirectional BLAST with S. cerevisiae gene, added by getModelFromHomology

8. phosphofructokinase, EC 2.7.1.11
   ATP + D-fructose 6-phosphate → ADP + D-fructose 1,6-bisphosphate + H+  (cytoplasm)
   Genes: YALI0D16357g and YALI0D16357g
   Evidence: PMID 3007939
   Note: Reaction included due to bidirectional BLAST with S. cerevisiae gene, added by getModelFromHomology

9. hexokinase (D-glucose:ATP), EC 2.7.1.1, 2.7.1.2
   ATP + D-glucose → ADP + D-glucose 6-phosphate + H+  (cytoplasm)
   Genes: YALI0B22308g or YALI0E15488g
   Evidence: PMID 6394965
   Note: Reaction included due to bidirectional BLAST with S. cerevisiae gene, added by getModelFromHomology

10. hexokinase (D-mannose:ATP), EC 2.7.1.1
   ATP + D-mannose → ADP + D-mannose 6-phosphate + H+  (cytoplasm)
   Genes: YALI0B22308g
   Note: Reaction included due to bidirectional BLAST with S. cerevisiae gene, added by getModelFromHomology

11. phosphofructokinase (s7p), EC 2.7.1.11
   ATP + sedoheptulose 7-phosphate → ADP + H+ + sedoheptulose 1,7-bisphosphate  (cytoplasm)
   Genes: YALI0D16357g and YALI0D16357g
   Note: Reaction included due to bidirectional BLAST with S. cerevisiae gene, added by getModelFromHomology

12. phosphopentomutase, EC 5.4.2.2, 5.4.2.7
   alpha-D-ribose 1-phosphate ⇌ ribose-5-phosphate  (cytoplasm)
   Genes: YALI0E02090g or YALI0E02244g
   Note: Reaction included due to orthology and bidirectional BLAST with S. cerevisiae gene, added by getModelFromHomology

13. sucrose hydrolyzing enxyme, EC 3.2.1.26
   H2O + sucrose → D-fructose + D-glucose  (extracellular)
   Genes: YALI0E26719g
   Note: Reaction included due to orthology and bidirectional BLAST with S. cerevisiae gene, added by getModelFromHomology

Subsystem: Galactose metabolism